KBase model GCF_001008165.2: Sulfur metabolism
Organism: Croceibacterium atlanticum
3 reactions and 2 genes.
The model file names no subsystems; reactions are grouped by the subsystem or pathway that their identifiers have in BiGG, VMH, KEGG or MetaCyc, so a group may be only a fragment of its pathway.

1. AMP,sulfite:thioredoxin-disulfide oxidoreductase(adenosine-5'-phosphosulfate-forming), EC 1.8.4.10
   APS + trdrd → AMP + H+ + Sulfite + trdox  (cytosol)
   Genes: WYH_RS06530
   KEGG R07176

2. hydrogen-sulfide:NADP+ oxidoreductase, EC 1.8.1.2, 1.8.2.2
   3 H2O + 3 NADP + H2S ⇌ 3 NADPH + 3 H+ + Sulfite  (cytosol)
   Genes: WYH_RS06520
   KEGG R00858

3. adenosine 3',5'-bisphosphate,sulfite:oxidized-thioredoxin oxidoreductase (3'-phosphoadenosine-5'-phosphosulfate -forming), EC 1.8.4.8
   3-phosphoadenylylsulfate + trdrd → Adenosine 3-5-bisphosphate + H+ + Sulfite + trdox  (cytosol)
   Genes: WYH_RS06530
   KEGG R02021